One subsystem of KBase model GCF_001420855.1, a genome-scale metabolic model of Bacillus thuringiensis: 14 reactions and 25 genes.
The model file names no subsystems; reactions are grouped by the subsystem or pathway that their identifiers have in BiGG, VMH, KEGG or MetaCyc, so a group may be only a fragment of its pathway.

- H+ [extracellular space] + Nitrite [extracellular space] <-> H+ [cytosol] + Nitrite [cytosol]. nitrite transport in via proton symport, reversible, encoded by AQ980_RS18775 or AQ980_RS22875.
- H2O [cytosol] + ATP [cytosol] + Cd2+ [cytosol] -> ADP [cytosol] + Phosphate [cytosol] + H+ [cytosol] + Cd2+ [extracellular space]. Cadmium-translocating P-type ATPase (EC 3.6.3.3, 3.6.3.46, 3.A.3.-.-), encoded by AQ980_RS11065 and AQ980_RS27850.
- O2 + FMNH2 + Sulfoacetate -> H2O + Glyoxalate + FMN + H+ + Sulfite in the cytosol. FMNH2-dependent monooxygenase (sulfoacetate), encoded by AQ980_RS15560.
- H2O [cytosol] + ATP [cytosol] + Fe2+ [extracellular space] -> ADP [cytosol] + Phosphate [cytosol] + H+ [cytosol] + Fe2+ [cytosol]. iron (II) transport via ABC system, encoded by AQ980_RS26290 and AQ980_RS05690 and AQ980_RS26295.
- H2O [cytosol] + ATP [cytosol] + Phosphate [extracellular space] <-> ADP [cytosol] + 2 Phosphate [cytosol] + H+ [cytosol]. phosphate-transporting ATPase (EC 3.6.3.27, 3.A.1.7.-, 7.3.2.1), encoded by AQ980_RS26275 and AQ980_RS08340 and AQ980_RS26280 and AQ980_RS26270 and AQ980_RS08330 and AQ980_RS08335 and AQ980_RS08325.
- H2O [cytosol] + ATP [cytosol] + Zn2+ [extracellular space] -> ADP [cytosol] + Phosphate [cytosol] + Zn2+ [cytosol] + H+ [cytosol]. zinc transport via ABC system (EC 3.A.1.15.-, 7.2.2.s), encoded by AQ980_RS08275 and AQ980_RS08280 and AQ980_RS19675.
- H2O [cytosol] + ATP [cytosol] + K+ [extracellular space] -> ADP [cytosol] + Phosphate [cytosol] + H+ [cytosol] + K+ [cytosol]. K(+)-importing ATPase (EC 3.6.3.10, 3.6.3.12, 7.2.2.d), encoded by AQ980_RS26050 or AQ980_RS26055 or AQ980_RS26045.
- O2 + Taurine + FMNH2 -> H2O + FMN + H+ + Sulfite + Aminoacetaldehyde in the cytosol. FMN-dependent monooxygenase (taurine) (EC 1.14.14.5), encoded by AQ980_RS15560.
- H2O [cytosol] + ATP [cytosol] + Sulfate [extracellular space] -> ADP [cytosol] + Phosphate [cytosol] + Sulfate [cytosol] + H+ [cytosol]. sulfate-transporting ATPase (EC 3.6.3.25), encoded by AQ980_RS24245 and AQ980_RS24235 and AQ980_RS24230 and AQ980_RS24240.
- H2O [cytosol] + ATP [cytosol] + fe3 [extracellular space] -> ADP [cytosol] + Phosphate [cytosol] + H+ [cytosol] + fe3 [cytosol]. ATP phosphohydrolase (ferric-ion-transporting) (EC 3.6.3.30, 7.2.2.e), no gene assigned.
- H2O [cytosol] + ATP [cytosol] + Hg2+ [cytosol] -> ADP [cytosol] + Phosphate [cytosol] + H+ [cytosol] + Hg2+ [extracellular space]. Mercury (Hg+2) ABC transporter, encoded by AQ980_RS11065 and AQ980_RS27850.
- O2 + FMNH2 + ethanesulfonate -> H2O + FMN + H+ + Acetaldehyde + Sulfite in the cytosol. FMNH2-dependent monooxygenase (ethanesulfonate), encoded by AQ980_RS15560.
- H2O [cytosol] + ATP [cytosol] + H2S2O3 [extracellular space] -> ADP [cytosol] + Phosphate [cytosol] + H+ [cytosol] + H2S2O3 [cytosol]. thiosulfate transport via ABC system (EC 3.6.3.25, 7.3.2.d), encoded by AQ980_RS24245 or AQ980_RS24230.
- O2 + FMNH2 + Isethionate -> H2O + FMN + H+ + Sulfite + Glycolaldehyde in the cytosol. FMNH2-dependent monooxygenase (EC 1.14.14.5), encoded by AQ980_RS15560.

Genes: AQ980_RS18775, AQ980_RS22875, AQ980_RS11065, AQ980_RS27850, AQ980_RS15560, AQ980_RS26290, AQ980_RS05690, AQ980_RS26295, AQ980_RS26275, AQ980_RS08340, AQ980_RS26280, AQ980_RS26270, AQ980_RS08330, AQ980_RS08335, AQ980_RS08325, AQ980_RS08275, AQ980_RS08280, AQ980_RS19675, AQ980_RS26050, AQ980_RS26055, AQ980_RS26045, AQ980_RS24245, AQ980_RS24235, AQ980_RS24230, AQ980_RS24240

Subsystem: Inorganic Ion Transport and Metabolism